Cardiolipin Biosynthesis CL(8:0/15:0/i-18:0/a-21:0) (SMP0231922, PW233665)

Organism: Homo sapiens
Category: Metabolite Pathway / Metabolic

Description:
Cardiolipin (CL) is an important component of the inner mitochondrial membrane where it constitutes about 20% of the total lipid composition. It is essential for the optimal function of numerous enzymes that are involved in mitochondrial energy metabolism (Wikipedia). Cardiolipin biosynthesis occurs mainly in the mitochondria, but there also exists an alternative synthesis route for CDP-diacylglycerol that takes place in the endoplasmic reticulum. This second route may supplement this pathway. All membrane-localized enzymes are coloured dark green in the image. First, dihydroxyacetone phosphate (or glycerone phosphate) from glycolysis is used by the cytosolic enzyme glycerol-3-phosphate dehydrogenase [NAD(+)] to synthesize sn-glycerol 3-phosphate. Second, the mitochondrial outer membrane enzyme glycerol-3-phosphate acyltransferase esterifies an acyl-group to the sn-1 position of sn-glycerol 3-phosphate to form 1-acyl-sn-glycerol 3-phosphate (lysophosphatidic acid or LPA). Third, the enzyme 1-acyl-sn-glycerol-3-phosphate acyltransferase converts LPA into phosphatidic acid (PA or 1,2-diacyl-sn-glycerol 3-phosphate) by esterifying an acyl-group to the sn-2 position of the glycerol backbone. PA is then transferred to the inner mitochondrial membrane to continue cardiolipin synthesis. Fourth, magnesium-dependent phosphatidate cytidylyltransferase catalyzes the conversion of PA into CDP-diacylglycerol. Fifth, CDP-diacylglycerol--glycerol-3-phosphate 3-phosphatidyltransferase synthesizes phosphatidylglycerophosphate (PGP). Sixth, phosphatidylglycerophosphatase and protein-tyrosine phosphatase dephosphorylates PGP to form phosphatidylglycerol (PG). Last, cardiolipin synthase catalyzes the synthesis of cardiolipin by transferring a phosphatidyl group from a second CDP-diacylglycerol to PG. It requires a divalent metal cation cofactor.

Proteins:
Glycerol-3-phosphate dehydrogenase [NAD(+)], cytoplasmic (GPD1, P21695); 1-Acyl-sn-glycerol-3-phosphate acyltransferase epsilon (AGPAT5, Q9NUQ2); Phosphatidate cytidylyltransferase 2 (CDS2, O95674); CDP-diacylglycerol--glycerol-3-phosphate 3-phosphatidyltransferase, mitochondrial (PGS1, Q32NB8); Phosphatidylglycerophosphatase and protein-tyrosine phosphatase 1 (PTPMT1, Q8WUK0); Cardiolipin synthase (CRLS1, Q9UJA2); Glycerol-3-phosphate acyltransferase

Genes in the diagram:
GPAM

Metabolites:
CDP-DG(i-18:0/a-21:0); Coenzyme A; Cytidine monophosphate; Cytidine triphosphate; Dihydroxyacetone phosphate; Glycerol 3-phosphate; Hydrogen Ion; LysoPA(8:0/0:0); NAD; NADH; Octanoyl-CoA; PA(8:0/15:0); Pentadecanoyl-CoA; PG(16:0/16:0); Phosphate; Pyrophosphate; Water

Reactions among these elements:
1. Dihydroxyacetone phosphate + NADH => Glycerol 3-phosphate + NAD; catalysed by Glycerol-3-phosphate dehydrogenase [NAD(+)], cytoplasmic (GPD1)
2. Octanoyl-CoA + Glycerol 3-phosphate => Coenzyme A + LysoPA(8:0/0:0); catalysed by Glycerol-3-phosphate acyltransferase (GPAM)
3. LysoPA(8:0/0:0) + Pentadecanoyl-CoA => Coenzyme A + PA(8:0/15:0); catalysed by 1-Acyl-sn-glycerol-3-phosphate acyltransferase epsilon

References:
PMID 24549054, PMID 7772607, PMID 14702039, PMID 17974005, PMID 15164054, PMID 10997877